SRR9275185.asm1 (Gibbons-Lab/2021_microbiome_course_data): Sterol Biosynthesis
Organism: an organism or community that the file does not name
4 reactions and 1 gene.
The model file names no subsystems; reactions are grouped by the subsystem or pathway that their identifiers have in BiGG, VMH, KEGG or MetaCyc, so a group may be only a fragment of its pathway.

reaction | equation | compartment | EC | gene rule | PMID
Hydroxymethylglutaryl CoA reductase | CoA + R Mevalonate + 2 NADP+ ⇌ 2 H+ + Hydroxymethylglutaryl CoA + 2 NADPH | cytosol | 1.1.1.34 | - | -
Mevalonate kinase  atp | ATP + R Mevalonate → R 5 Phosphomevalonate + ADP + H+ | cytosol | 2.7.1.36 | k141_54_28 | -
Phosphomevalonate kinase | R 5 Phosphomevalonate + ATP → R 5 Diphosphomevalonate + ADP | cytosol | 2.7.4.2 | - | -
Diphosphomevalonate decarboxylase | R 5 Diphosphomevalonate + ATP → ADP + CO2 + Isopentenyl diphosphate + Phosphate | cytosol | 4.1.1.33 | - | -